D-Glutamine and D-glutamate metabolism in Mediterraneibacter gnavus
Subsystem of Ruminococcus_gnavus (ChildrenGutMicrobialGEMs), a genome-scale metabolic model of Mediterraneibacter gnavus. It holds 3 reactions.

- L-Glutamate <-> D-Glutamate in the cyrosol. L-Glutamate racemase (EC 5.1.1.3), no gene assigned.
- ATP + D-Glutamate + UDP-N-acetylmuramoyl-L-alanine -> H+ + ADP + Phosphate + UDP-N-acetylmuramoyl-L-alanyl-D-glutamate in the cyrosol. UDP-N-acetylmuramoyl-L-alanine:D-glutamate ligase(ADP-forming) (EC 6.3.2.9), no gene assigned.
- ATP + L-Alanine + UDP-MurNAc -> H+ + ADP + Phosphate + UDP-N-acetylmuramoyl-L-alanine in the cyrosol. UDP-N-acetylmuramate:L-alanine ligase (ADP-forming) (EC 6.3.2.8), no gene assigned.